One subsystem of Generated by homology with MetaCyc database (JunGeng/Microbiota-D3), a genome-scale metabolic model of Haemophilus parainfluenzae ATCC 33392: 4 reactions and 3 genes.

1. inosine monophosphate cyclohydrolase;IMP cyclohydrolase, EC 3.5.4.10
   IMP + H2O ⇌ 5-formamido-1-(5-phospho-D-ribosyl)-imidazole-4-carboxamide  (system)
   Genes: purH
   Rhea 18448; KEGG R01127

2. phosphoribosylaminoimidazolecarboxamide formyltransferase;AICAR transformylase;aminoimidazole carboxamide ribonucleotide formyltransferase, EC 2.1.2.3
   5-amino-1-(5-phospho-D-ribosyl)imidazole-4-carboxamide + FORMYL-THF-GLU-N ⇌ 5-formamido-1-(5-phospho-D-ribosyl)-imidazole-4-carboxamide + H4PteGlun  (system)
   Genes: purH
   Rhea 22195; KEGG R04560

3. phosphoribosylaminoimidazole-succinocarboxamide synthase;phosphoribosylamidoimidazole-succinocarboxamide synthetase, EC 6.3.2.6
   ATP + L-aspartate + 5-amino-1-(5-phospho-D-ribosyl)imidazole-4-carboxylate → ADP + 5'-phosphoribosyl-4-(N-succinocarboxamide)-5-aminoimidazole + H+ + phosphate  (system)
   Genes: I6H57_RS02410
   Rhea 22628; KEGG R04591

4. adenylosuccinate lyase;SAICAR lyase;5'-phosphoribosyl-4-(N-succinocarboxamide)-5-aminoimidazole lyase, EC 4.3.2.2
   5'-phosphoribosyl-4-(N-succinocarboxamide)-5-aminoimidazole ⇌ 5-amino-1-(5-phospho-D-ribosyl)imidazole-4-carboxamide + fumarate  (system)
   Genes: purB
   Rhea 23923; KEGG R04559

Subsystem: inosine-5'-phosphate biosynthesis II